One subsystem of NM10 (wtscott31/megasphaera-mjr8396c-gem), a genome-scale metabolic model of an organism or community that the file does not name: 3 reactions and 3 genes.

1. ATP:L-aspartate 4-phosphotransferase, EC 2.7.2.4
   ATP + L-Aspartate <-> ADP + 4-Phospho-L-aspartate  (cytosol)
   Genes: APHY01000035_1_81

2. L-Aspartate-4-semialdehyde:NADP+ oxidoreductase (phosphorylating), EC 1.2.1.11
   Phosphate + NADP + L-Aspartate4-semialdehyde <-> H+ + NADPH + 4-Phospho-L-aspartate  (cytosol)
   Genes: APHY01000020_1_36

3. L-2,4-diaminobutyrate:2-oxoglutarate 4-aminotransferase, EC 2.6.1.76
   L-Glutamate + L-Aspartate4-semialdehyde <-> 2-Oxoglutarate + L-2,4-Diaminobutyrate  (cytosol)
   Genes: APHY01000027_1_43

Genes: APHY01000035_1_81, APHY01000020_1_36, APHY01000027_1_43

Subsystem: ectoine biosynthesis